Pentose phosphate pathway in Enterococcus casseliflavus
Subsystem of 37734.92 (emmamglass/PATHGENN), a genome-scale metabolic model of Enterococcus casseliflavus. It holds 23 reactions and 34 genes.
The model file names no subsystems; reactions are grouped by the subsystem or pathway that their identifiers have in BiGG, VMH, KEGG or MetaCyc, so a group may be only a fragment of its pathway.
The model names genes by KEGG entries, such as ecas:ECBG_00589. These are probably homologs, not this organism's own genes.

reaction | equation | compartment | EC | gene rule | PMID
ATP:2-dehydro-3-deoxy-D-gluconate 6-phosphotransferase | 2-keto-3-deoxygluconate + ATP ⇌ ADP + 2-Dehydro-3-deoxy-D-galactonate 6-phosphate + H+ | cytosol | 2.7.1.45 | ecas:ECBG_00589 or ecas:ECBG_02093 | -
Ribokinase | D-Ribose + ATP ⇌ ribose-5-phosphate + ADP + H+ | cytosol | 2.7.1.15 | cfq:C2U38_13425 or mbj:KQ51_01759 | -
5-phosphoribose pyrophosphorylase | ATP + ribose-5-phosphate ⇌ AMP + H+ + PRPP | cytosol | 2.7.6.1 | ecas:ECBG_02337 or ecas:ECBG_02977 | -
5-phosphoribose isomerase | ribose-5-phosphate ⇌ D-Ribulose5-phosphate | cytosol | 5.3.1.6 | ega:AL523_06350 | -
Phosphogluconate Dehydrogenase (Decarboxylating) | NADP + 6-Phospho-D-gluconate ⇌ NADPH + CO2 + D-Ribulose5-phosphate | cytosol | 1.1.1.351, 1.1.1.44 | snu:SPNA45_01674 or ega:AL523_09935 or ega:AL523_01485 | -
Erythrose-4-Phosphate Epimerase | D-Ribulose5-phosphate ⇌ D-Xylulose5-phosphate | cytosol | 5.1.3.1 | ega:AL523_04840 or cml:BN424_1535 | -
D-Xylulose 5-Phosphate D-Glyceraldehyde-3-Phosphate-Lyase (Adding Phosphate; Acetyl-Phosphate-Forming) | Phosphate + D-Xylulose5-phosphate → H2O + Glyceraldehyde3-phosphate + Acetylphosphate | cytosol | 4.1.2.22, 4.1.2.9 | ecas:ECBG_01553 | -
2-Deoxy-D-Ribose-5-Phosphate Acetaldehyde-Lyase (D-Glyceraldehyde-3-Phosphate-Forming) | deoxyribose-5-phosphate ⇌ Glyceraldehyde3-phosphate + Acetaldehyde | cytosol | 4.1.2.4 | ecas:ECBG_01365 or esg:EsVE80_03400 | -
2-Dehydro-3-Deoxy-D-Gluconate-6-Phosphate D-Glyceraldehyde-3-Phosphate-Lyase | 2-Keto-3-deoxy-6-phosphogluconate ⇌ Pyruvate + Glyceraldehyde3-phosphate | cytosol | 4.1.2.-, 4.1.2.14 | str:Sterm_0677 or ega:AL523_01440 or ega:AL523_11640 | -
Transketolase | alpha-D-Ribose 5-phosphate + D-Xylulose5-phosphate ⇌ Sedoheptulose7-phosphate + Glyceraldehyde3-phosphate | cytosol | 2.2.1.1 | ega:AL523_05345 or ecas:ECBG_01039 or ega:AL523_05350 or ega:AL523_07810 or ega:AL523_07815 or apv:Apar_0129 | -
D-Fructose 6-phosphate:D-glyceraldehyde-3-phosphate glycolaldehyde transferase | D-Xylulose5-phosphate + D-Erythrose4-phosphate ⇌ Glyceraldehyde3-phosphate + 6-O-phosphonato-beta-D-fructofuranose | cytosol | 2.2.1.1 | ega:AL523_05345 or ecas:ECBG_01039 or ega:AL523_05350 or ega:AL523_07810 or ega:AL523_07815 or apv:Apar_0129 | -
TRANSALDOL-RXN | Glyceraldehyde3-phosphate + Sedoheptulose7-phosphate ⇌ D-Erythrose4-phosphate + 6-O-phosphonato-beta-D-fructofuranose | cytosol | 2.2.1.2 | - | -
D-Arabino-Hex-3-Ulose-6-Phosphate Isomerase | D-arabino-6-Phospho-hex-3-ulose ⇌ 6-O-phosphonato-beta-D-fructofuranose | cytosol | 5.3.1.27 | ast:Asulf_00165 | -
6-phosphoglucose dehydrogenase | NADP + beta-D-Glucose 6-phosphate ⇌ 6-phospho-D-glucono-1-5-lactone + NADPH + H+ | cytosol | 1.1.1.49 | ecas:ECBG_02853 | -
6-Phosphogluconolactonase | H2O + 6-phospho-D-glucono-1-5-lactone ⇌ 6-Phospho-D-gluconate + H+ | cytosol | 3.1.1.31 | ecas:ECBG_02426 | -
6-phospho-D-gluconate:NADP+ 2-oxidoreductase | NADP + 6-Phospho-D-gluconate ⇌ 6-Phospho-2-dehydro-D-gluconate + NADPH + H+ | cytosol | 1.1.1.43 | svc:STVA_44280 | -
6-Phospho-2-dehydro-D-gluconate:NAD+ 2-oxidoreductase | NAD + 6-Phospho-D-gluconate ⇌ 6-Phospho-2-dehydro-D-gluconate + NADH + H+ | cytosol | 1.1.1.43 | svc:STVA_44280 | -
Gluconokinase | GLCN + ATP ⇌ ADP + H+ + 6-Phospho-D-gluconate | cytosol | 2.7.1.12 | ega:AL523_11625 | -
Phosphoglucomutase | Ribose 1-phosphate ⇌ alpha-D-Ribose 5-phosphate | cytosol | 5.4.2.2, 5.4.2.7 | ega:AL523_14950 or ecas:ECBG_01371 or salx:SALLE_v1c03860 | -
2-Deoxy-D-ribose 1-phosphate 1,5-phosphomutase | deoxyribose-1-phosphate ⇌ deoxyribose-5-phosphate | cytosol | 5.4.2.7 | ecas:ECBG_01371 | -
Deoxyribokinase | ADP + H+ + deoxyribose-5-phosphate ⇌ Thyminose + ATP | cytosol | 2.7.1.15 | cfq:C2U38_13425 or mbj:KQ51_01759 | -
beta-D-Glucose:NADP+ 1-oxoreductase | NADP + beta-D-Glucose ⇌ Gluconolactone + NADPH + H+ | cytosol | 1.1.1.119, 1.1.1.47 | pig:EGT29_20780 or dmr:Deima_1274 | -
beta-D-Glucose:NAD+ 1-oxoreductase | NAD + beta-D-Glucose ⇌ NADH + H+ + Gluconolactone | cytosol | 1.1.1.118, 1.1.1.47 | pig:EGT29_20780 or dmr:Deima_1274 | -